One subsystem of 2702.338 (emmamglass/Gardnerella_Pangenome), a genome-scale metabolic model of Gardnerella vaginalis: 4 reactions and 1 gene.
The model file names no subsystems; reactions are grouped by the subsystem or pathway that their identifiers have in BiGG, VMH, KEGG or MetaCyc, so a group may be only a fragment of its pathway.
Gene identifiers with a prefix, such as lmoi:VV02_08280, appear to be sequence matches in KEGG and can belong to other species.

- (4S,7R)-4-Isopropenyl-7-methyl-2-oxo-oxepanone + H2O → (3S)-6-Hydroxy-3-isopropenyl-heptanoate + H+ in the cytosol. 4-isopropenyl-7-methyloxepan-2-one lactonohydrolase (EC 3.1.1.83), encoded by lmoi:VV02_08280.
- (3S,6S)-6-Isopropenyl-3-methyl-2-oxo-oxepanone → (5S)-6-Hydroxy-5-isopropenyl-2-methylhexanoate in the cytosol. Monoterpene Epsilon-Lactone Hydrolase (EC 3.1.1.83), encoded by lmoi:VV02_08280.
- (4R,7R)-4-Isopropenyl-7-methyl-2-oxo-oxepanone → (3R)-6-Hydroxy-3-isopropenyl-heptanoate in the cytosol. Monoterpene Epsilon-Lactone Hydrolase (EC 3.1.1.83), encoded by lmoi:VV02_08280.
- (3S,6R)-6-Isopropenyl-3-methyl-2-oxo-oxepanone → (5R)-6-Hydroxy-5-isopropenyl-2-methylhexanoate in the cytosol. Isopropenylmethyloxepan-2-One Lactonohydrolase (EC 3.1.1.83), encoded by lmoi:VV02_08280.

Subsystem: Limonene and pinene degradation